Sulfur cycle - Gemmata obscuriglobus
KEGG pathway gog01320
Organism: Gemmata obscuriglobus (Prokaryotes > Bacteria > Planctomycetota > Gemmata)
Projected from a reference pathway through KEGG orthologs, so not all of it need apply to this organism.
Class: Pathway map

## Assimilatory sulfate reduction, sulfate => H2S (module M00176, complete in this genome)
Step 1: Sulfate => Adenylyl sulfate. ATP + Sulfate <=> Diphosphate + Adenylyl sulfate (R00529, EC 2.7.7.4). Catalysed by bifunctional enzyme CysN/CysC: C1280_03875; sulfate adenylyltransferase subunit 2: C1280_03865.
Step 2: Adenylyl sulfate => 3'-Phosphoadenylyl sulfate. ATP + Adenylyl sulfate <=> ADP + 3'-Phosphoadenylyl sulfate (R00509, EC 2.7.1.25). Catalysed by adenylylsulfate kinase: cysC (C1280_26620); bifunctional enzyme CysN/CysC: C1280_03875.
Step 3: 3'-Phosphoadenylyl sulfate => Sulfite. Thioredoxin + 3'-Phosphoadenylyl sulfate <=> Thioredoxin disulfide + Sulfite + Adenosine 3',5'-bisphosphate (R02021, EC 1.8.4.8). Catalysed by phosphoadenosine phosphosulfate reductase: C1280_21045.
Step 4: Sulfite => Hydrogen sulfide. Hydrogen sulfide + 6 Oxidized ferredoxin + 3 H2O <=> Sulfite + 6 Reduced ferredoxin + 6 H+ (R00859, EC 1.8.7.1). Catalysed by sulfite reductase (ferredoxin): C1280_04015.

## Further reactions
- Hydrogen sulfide => L-Cysteine. O-Acetyl-L-serine + Hydrogen sulfide <=> L-Cysteine + Acetate (R00897, EC 2.5.1.47). Catalysed by cysteine synthase: C1280_29790, cysK (C1280_33150).

## Modules complete in this genome
- Cysteine biosynthesis, serine => cysteine (M00021)
- Assimilatory sulfate reduction, sulfate => H2S (M00176)
